Fatty acid biosynthesis in Pseudomonas putida KT2440
Subsystem of m9-EX_glc_e:7.44Context_Model (extrevaro/e-merlin), a genome-scale metabolic model of Pseudomonas putida KT2440. It holds 9 reactions and 7 genes.
The model file names no subsystems; reactions are grouped by the subsystem or pathway that their identifiers have in BiGG, VMH, KEGG or MetaCyc, so a group may be only a fragment of its pathway.

1. Esterified fatty acid cistrans isomerase  pe161 (PLCTI1)
   Phosphatidylethanolamine (dihexadec-9enoyl, n-C16:1) ⇌ Phosphatidylethanolamine dihexadec 9E enoyl n C161 trans  (periplasm)
   Genes: PP_2376

2. Esterified fatty acid cistrans isomerase  pe181 (PLCTI2)
   Phosphatidylethanolamine (dioctadec-11-enoyl, n-C18:1) ⇌ Phosphatidylethanolamine dioctadec 11E enoyl n C181 trans  (periplasm)
   Genes: PP_2376

3. Esterified fatty acid cistrans isomerase  pg161 (PLCTI3)
   Phosphatidylglycerol (dihexadec-9-enoyl, n-C16:1) ⇌ Phosphatidylglycerol dihexadec 9E enoyl n C161 trans  (periplasm)
   Genes: PP_2376

4. Esterified fatty acid cistrans isomerase  pg181 (PLCTI4)
   Phosphatidylglycerol (dioctadec-11-enoyl, n-C18:1) ⇌ Phosphatidylglycerol dioctadec 11E enoyl n C181 trans  (periplasm)
   Genes: PP_2376

5. Esterified fatty acid cistrans isomerase  clpn161 (PLCTI5)
   Cardiolipin (tetrahexadec-9-enoyl, n-C16:1) ⇌ Cardiolipin tetrahexadec 9E enoyl n C161 trans  (periplasm)
   Genes: PP_2376

6. Esterified fatty acid cistrans isomerase  clpn181 (PLCTI6)
   Cardiolipin (tetraoctadec-11-enoyl, n-C18:1) ⇌ Cardiolipin tetraoctadec 11E enoyl n C181 trans  (periplasm)
   Genes: PP_2376

7. Butyrate Coenzyme A Ligase (HMR_0180_copy2)
   ATP C10H12N5O13P3 + CoA + Decanoate (n-C10:0) → AMP C10H12N5O7P + Decanoyl-CoA (n-C10:0CoA) + Diphosphate  (cytosol)
   Genes: PP_0763 or PP_3553 or PP_4243 or PP_4549 or PP_4550

8. PE160 desaturase  pe C160  pe C161d9 (DESATPE160)
   2 H+ + 2 O2 + 2 NADPH + Phosphatidylethanolamine (dihexadecanoyl, n-C16:0) → 4 H2O + 2 NADP+ + Phosphatidylethanolamine (dihexadec-9enoyl, n-C16:1)  (cytosol)
   Genes: PP_0217

9. PG160 desaturase  pg C160  pg C161d9 (DESATPG160)
   2 H+ + 2 O2 + 2 NADPH + Phosphatidylglycerol (dihexadecanoyl, n-C16:0) → 4 H2O + 2 NADP+ + Phosphatidylglycerol (dihexadec-9-enoyl, n-C16:1)  (cytosol)
   Genes: PP_0217

Genes: PP_2376, PP_0763, PP_3553, PP_4243, PP_4549, PP_4550, PP_0217